AGORA2 Staphylococcus aureus M0367: Glutamate metabolism
Organism: Staphylococcus aureus M0367
7 reactions and 10 genes.

1. 1-pyrroline-5-carboxylate dehydrogenase, EC 1.5.1.12
   1-Pyrroline-5-carboxylate + 2 H2O + NAD+ => L-glutamate + H+ + NADH  (cytosol)
   Genes: UI1_RS07510
   MetaNetX MNXR69619

2. Glutamine Synthetase, EC 6.3.1.2
   ATP + L-glutamate + Ammonium => ADP + L-glutamine + H+ + phosphate  (cytosol)
   Genes: 1158526.3.2095_18.peg
   Rhea 16172; KEGG R00253; MetaNetX MNXR100024

3. L-Glutamate:NADP+ oxidoreductase (transaminating), EC 1.4.1.13
   2 L-glutamate + NADP+ <=> 2-Oxoglutarate + L-glutamine + H+ + NADPH  (cytosol)
   Genes: UI1_RS10395 and (UI1_RS18295 or UI1_RS18300)
   MetaNetX MNXR31609

4. D-alanine transaminase, EC 2.6.1.21
   2-Oxoglutarate + D-alanine <=> D-Glutamate + Pyruvate  (cytosol)
   Genes: UI1_RS16990
   MetaNetX MNXR629

5. glutamate racemase, EC 5.1.1.3
   D-Glutamate <=> L-glutamate  (cytosol)
   Genes: 1158526.3.1932.peg
   MetaNetX MNXR31606

6. glutamate synthase (NADH2), EC 1.4.1.13
   2-Oxoglutarate + L-glutamine + H+ + NADH => 2 L-glutamate + NAD+  (cytosol)
   Genes: 1158526.3.1275_1.peg or 1158526.3.1276_1.peg or 1158526.3.1277_2.peg
   MetaNetX MNXR31608

7. 1-pyrroline-5-carboxylate dehydrogenase, EC 1.5.1.12
   L-Glutamate 5-semialdehyde + H2O + NAD+ => L-glutamate + 2 H+ + NADH  (cytosol)
   Genes: UI1_RS07510
   MetaNetX MNXR32297